One subsystem of GCA_000026225.1 (dienerlab/2026_strain_course), a genome-scale metabolic model of an organism or community that the file does not name: 33 reactions and 4 genes.

1. CDPdiacylglycerol:sn-glycerol-3-phosphate 3-phosphatidyltransferase, EC 2.7.8.5
   Glycerol-3-phosphate + CDP-diacylglycerol <=> CMP + Phosphatidylglycerophosphate  (cytosol)
   Genes: CU928158_2_1101

2. Phosphatidylglycerophosphate phosphohydrolase, EC 3.1.3.27
   H2O + Phosphatidylglycerophosphate => Phosphate + H+ + Phosphatidylglycerol  (cytosol)
   Genes: CU928158_2_1581 or CU928158_2_2476 or CU928158_2_469

3. Phosphatidylglycerol phosphate phosphatase (Ecoli), EC 3.1.3.27
   H2O + Phosphatidylglycerophosphate => Phosphate + H+ + Phospatidylglycerol (Ecoli)  (cytosol)
   Genes: CU928158_2_1581 or CU928158_2_2476 or CU928158_2_469

4. Phosphatidylglycerol synthase (n-C12:0), EC 2.7.8.5
   Glycerol-3-phosphate + CDP-1,2-didodecanoylglycerol => CMP + Phosphatidylglycerophosphate didodecanoyl  (cytosol)
   Genes: CU928158_2_1101

5. phosphatidylglycerol phosphate phosphatase (n-C14:0), EC 3.1.3.27
   H2O + Phosphatidylglycerophosphate didodecanoyl => Phosphate + H+ + Phosphatidylglycerol didodecanoyl  (cytosol)
   Genes: CU928158_2_1581 or CU928158_2_2476 or CU928158_2_469

6. Phosphatidylglycerol synthase (n-C14:0), EC 2.7.8.5
   Glycerol-3-phosphate + CDP-1,2-ditetradecanoylglycerol => CMP + Phosphatidylglycerophosphate ditetradecanoyl  (cytosol)
   Genes: CU928158_2_1101

7. phosphatidylglycerol phosphate phosphatase (n-C14:0), EC 3.1.3.27
   H2O + Phosphatidylglycerophosphate ditetradecanoyl => Phosphate + H+ + Phosphatidylglycerol ditetradecanoyl  (cytosol)
   Genes: CU928158_2_1581 or CU928158_2_2476 or CU928158_2_469

8. Phosphatidylglycerol synthase (n-C14:1), EC 2.7.8.5
   Glycerol-3-phosphate + CDP-1,2-ditetradec-7-enoylglycerol => CMP + Phosphatidylglycerophosphate ditetradec-7-enoyl  (cytosol)
   Genes: CU928158_2_1101

9. phosphatidylglycerol phosphate phosphatase (n-C14:1), EC 3.1.3.27
   H2O + Phosphatidylglycerophosphate ditetradec-7-enoyl => Phosphate + H+ + Phosphatidylglycerol ditetradec-7-enoyl  (cytosol)
   Genes: CU928158_2_1581 or CU928158_2_2476 or CU928158_2_469

10. Phosphatidylglycerol synthase (n-C16:0), EC 2.7.8.5
   Glycerol-3-phosphate + CDP-1,2-dihexadecanoylglycerol => CMP + Phosphatidylglycerophosphate dihexadecanoyl  (cytosol)
   Genes: CU928158_2_1101

11. phosphatidylglycerol phosphate phosphatase (n-C16:0), EC 3.1.3.27
   H2O + Phosphatidylglycerophosphate dihexadecanoyl => Phosphate + H+ + Phosphatidylglycerol dihexadecanoyl  (cytosol)
   Genes: CU928158_2_1581 or CU928158_2_2476 or CU928158_2_469

12. Phosphatidylglycerol synthase (n-C16:1), EC 2.7.8.5
   Glycerol-3-phosphate + CDP-1,2-dihexadec-9-enoylglycerol => CMP + Phosphatidylglycerophosphate dihexadec-9-enoyl  (cytosol)
   Genes: CU928158_2_1101

13. phosphatidylglycerol phosphate phosphatase (n-C16:1), EC 3.1.3.27
   H2O + Phosphatidylglycerophosphate dihexadec-9-enoyl => Phosphate + H+ + Phosphatidylglycerol dihexadec-9-enoyl  (cytosol)
   Genes: CU928158_2_1581 or CU928158_2_2476 or CU928158_2_469

14. Phosphatidylglycerol synthase (n-C18:0), EC 2.7.8.5
   Glycerol-3-phosphate + CDP-1,2-dioctadecanoylglycerol => CMP + Phosphatidylglycerophosphate dioctadecanoyl  (cytosol)
   Genes: CU928158_2_1101

15. phosphatidylglycerol phosphate phosphatase (n-C18:0), EC 3.1.3.27
   H2O + Phosphatidylglycerophosphate dioctadecanoyl => Phosphate + H+ + Phosphatidylglycerol dioctadecanoyl  (cytosol)
   Genes: CU928158_2_1581 or CU928158_2_2476 or CU928158_2_469

16. Phosphatidylglycerol synthase (n-C18:1), EC 2.7.8.5
   Glycerol-3-phosphate + CDP-1,2-dioctadec-11-enoylglycerol => CMP + Phosphatidylglycerophosphate dioctadec-11-enoyl  (cytosol)
   Genes: CU928158_2_1101

17. phosphatidylglycerol phosphate phosphatase (n-C18:1), EC 3.1.3.27
   H2O + Phosphatidylglycerophosphate dioctadec-11-enoyl => Phosphate + H+ + Phosphatidylglycerol dioctadec-11-enoyl  (cytosol)
   Genes: CU928158_2_1581 or CU928158_2_2476 or CU928158_2_469

18. isoheptadecanoyl-CDPdiacylglycerol:sn-glycerol-3-phosphate 3-phosphatidyltransferase, EC 2.7.8.5
   Glycerol-3-phosphate + CDP-1,2-diisoheptadecanoylglycerol <=> CMP + Diisoheptadecanoylphosphatidylglycerophosphate  (cytosol)
   Genes: CU928158_2_1101

19. isoheptadecanoyl-Phosphatidylglycerophosphate phosphohydrolase, EC 3.1.3.27
   H2O + Diisoheptadecanoylphosphatidylglycerophosphate => Phosphate + H+ + Diisoheptadecanoylphosphatidylglycerol  (cytosol)
   Genes: CU928158_2_1581 or CU928158_2_2476 or CU928158_2_469

20. anteisoheptadecanoyl-CDPdiacylglycerol:sn-glycerol-3-phosphate 3-phosphatidyltransferase, EC 2.7.8.5
   Glycerol-3-phosphate + CDP-1,2-dianteisoheptadecanoylglycerol <=> CMP + Dianteisoheptadecanoylphosphatidylglycerophosphate  (cytosol)
   Genes: CU928158_2_1101

21. anteisoheptadecanoyl-Phosphatidylglycerophosphate phosphohydrolase, EC 3.1.3.27
   H2O + Dianteisoheptadecanoylphosphatidylglycerophosphate => Phosphate + H+ + Dianteisoheptadecanoylphosphatidylglycerol  (cytosol)
   Genes: CU928158_2_1581 or CU928158_2_2476 or CU928158_2_469

22. isotetradecanoyl-CDPdiacylglycerol:sn-glycerol-3-phosphate 3-phosphatidyltransferase, EC 2.7.8.5
   Glycerol-3-phosphate + CDP-1,2-diisotetradecanoylglycerol <=> CMP + Diisotetradecanoylphosphatidylglycerophosphate  (cytosol)
   Genes: CU928158_2_1101

23. isotetradecanoyl-Phosphatidylglycerophosphate phosphohydrolase, EC 3.1.3.27
   H2O + Diisotetradecanoylphosphatidylglycerophosphate => Phosphate + H+ + Diisotetradecanoylphosphatidylglycerol  (cytosol)
   Genes: CU928158_2_1581 or CU928158_2_2476 or CU928158_2_469

24. isopentadecanoyl-CDPdiacylglycerol:sn-glycerol-3-phosphate 3-phosphatidyltransferase, EC 2.7.8.5
   Glycerol-3-phosphate + CDP-1,2-diisopentadecanoylglycerol <=> CMP + Diisopentadecanoylphosphatidylglycerophosphate  (cytosol)
   Genes: CU928158_2_1101

25. isopentadecanoyl-Phosphatidylglycerophosphate phosphohydrolase, EC 3.1.3.27
   H2O + Diisopentadecanoylphosphatidylglycerophosphate => Phosphate + H+ + Diisopentadecanoylphosphatidylglycerol  (cytosol)
   Genes: CU928158_2_1581 or CU928158_2_2476 or CU928158_2_469

26. anteisopentadecanoyl-CDPdiacylglycerol:sn-glycerol-3-phosphate 3-phosphatidyltransferase, EC 2.7.8.5
   Glycerol-3-phosphate + CDP-1,2-dianteisopentadecanoylglycerol <=> CMP + Dianteisopentadecanoylphosphatidylglycerophosphate  (cytosol)
   Genes: CU928158_2_1101

27. anteisopentadecanoyl-Phosphatidylglycerophosphate phosphohydrolase, EC 3.1.3.27
   H2O + Dianteisopentadecanoylphosphatidylglycerophosphate => Phosphate + H+ + Dianteisopentadecanoylphosphatidylglycerol  (cytosol)
   Genes: CU928158_2_1581 or CU928158_2_2476 or CU928158_2_469

28. isohexadecanoyl-CDPdiacylglycerol:sn-glycerol-3-phosphate 3-phosphatidyltransferase, EC 2.7.8.5
   Glycerol-3-phosphate + CDP-1,2-diisohexadecanoylglycerol <=> CMP + Diisohexadecanoylphosphatidylglycerophosphate  (cytosol)
   Genes: CU928158_2_1101

29. isohexadecanoyl-Phosphatidylglycerophosphate phosphohydrolase, EC 3.1.3.27
   H2O + Diisohexadecanoylphosphatidylglycerophosphate => Phosphate + H+ + Diisohexadecanoylphosphatidylglycerol  (cytosol)
   Genes: CU928158_2_1581 or CU928158_2_2476 or CU928158_2_469

30. PGP phosphatase, EC 3.1.3.27
   H2O + phosphatidylglycerolphosphate (1-oleoyl, 2-palmitoyl) => Phosphate + (2S)-2,3-dihydroxypropyl (2R)-2-(hexadecanoyloxy)-3-[(9Z)-octadec-9-enoyloxy]propyl phosphate  (cytosol)
   Genes: CU928158_2_1581 or CU928158_2_2476 or CU928158_2_469

31. phosphatidylglycerol phosphatase, EC 3.1.3.27
   H2O + phosphatidylglycerolphosphate (1,2-di-stearoyl) => Phosphate + phosphatidylglycerol (dioctadecanoyl, n-C18:0)  (cytosol)
   Genes: CU928158_2_1581 or CU928158_2_2476 or CU928158_2_469

32. phosphatidylglycerol phosphatase, EC 3.1.3.27
   H2O + 1,2-dipalmitoyl-phosphatidylglycerol-phosphate => Phosphate + (2R)-2,3-bis(hexadecanoyloxy)propyl (2S)-2,3-dihydroxypropyl phosphate  (cytosol)
   Genes: CU928158_2_1581 or CU928158_2_2476 or CU928158_2_469

33. phosphatidylglycerol phosphatase, EC 3.1.3.27
   H2O + Phosphatidylglycerophosphate (dihexadec-9-enoyl, n-C16:1) => Phosphate + phosphatidylglycerol (dihexadec-9-enoyl, n-C16:1)  (cytosol)
   Genes: CU928158_2_1581 or CU928158_2_2476 or CU928158_2_469

Subsystem: cardiolipin biosynthesis III